SRR9220395.asm1 (Gibbons-Lab/2021_microbiome_course_data): Fatty acid synthesis
Organism: an organism or community that the file does not name
4 reactions and 8 genes.
The model file names no subsystems; reactions are grouped by the subsystem or pathway that their identifiers have in BiGG, VMH, KEGG or MetaCyc, so a group may be only a fragment of its pathway.

- Dodecanoyl-ACP (n-C12:0ACP) + 2 H+ + Malonyl-[acyl-carrier protein] + NADPH -> Acyl carrier protein + CO2 + H2O + NADP+ + Cis-tetradec-7-enoyl-[acyl-carrier protein] (n-C14:1) in the cytosol. Fatty acid biosynthesis (n-C14:1), encoded by (k141_122_40 and k141_122_42 and k141_176_33) or (k141_122_40 and k141_122_42 and k141_122_43 and k141_176_33).
- Acetyl-CoA + 23 H+ + 8 Malonyl CoA + 16 NADPH -> 8 CO2 + 9 CoA + 7 H2O + 16 NADP+ + Octadecanoate (n-C18:0) in the cytosol. B-ketoacyl synthetase (octadecanoate) (EC 2.3.1.41), encoded by (k141_122_42 and k141_122_43 and k141_122_44 and k141_122_46 and k141_93_28) or (k141_122_40 and k141_122_42 and k141_122_43 and k141_122_44 and k141_122_46 and k141_9_10).
- Acetyl-CoA + 22 H+ + 8 Malonyl CoA + 15 NADPH -> 8 CO2 + 9 CoA + 7 H2O + 15 NADP+ + Octadecenoate (n-C18:1) in the cytosol. B-ketoacyl synthetase (n-C18:1), encoded by (k141_122_42 and k141_122_43 and k141_122_44 and k141_122_46 and k141_93_28) or (k141_122_40 and k141_122_42 and k141_122_43 and k141_122_44 and k141_122_46 and k141_9_10).
- Acetyl-CoA + 19 H+ + 7 Malonyl CoA + 13 NADPH -> 7 CO2 + 8 CoA + 6 H2O + Hexadecenoate (n-C16:1) + 13 NADP+ in the cytosol. B-ketoacyl synthetase (n-C16:1), encoded by (k141_122_42 and k141_122_43 and k141_122_44 and k141_122_46 and k141_93_28) or (k141_122_40 and k141_122_42 and k141_122_43 and k141_122_44 and k141_122_46 and k141_9_10).

Genes: k141_122_40, k141_122_42, k141_176_33, k141_122_43, k141_122_44, k141_122_46, k141_93_28, k141_9_10